SsalmonicidaATCC50377 (maureencarey/paradigm): Selenoamino acid metabolism
Organism: an organism or community that the file does not name
3 reactions and 4 genes.
The model file names no subsystems; reactions are grouped by the subsystem or pathway that their identifiers have in BiGG, VMH, KEGG or MetaCyc, so a group may be only a fragment of its pathway.

- ATP + H2O + Selenide -> AMP + Phosphate + Selenophosphate in the cytoplasm. Selenophosphate synthase (EC 2.7.9.3), encoded by SS50377_13753 or SS50377_16780-t26_1-p1. Rhea 18739, 18740; KEGG R03595; MetaNetX MNXR104322.
- O-Acetyl-L-serine + Selenide -> Acetate + 2 H+ + Selenocysteine in the cytoplasm. O3-Acetyl-L-serine acetate-lyase (adding hydrogen sulfide), cytosol (EC 2.5.1.47), encoded by SS50377_14395-t26_1-p1 or SS50377_16792-t26_1-p1. KEGG R03601; MetaNetX MNXR95414.
- ATP + H2O + Selenide -> AMP + 2 H+ + Phosphate + Selenophosphate in the cytoplasm. Selenophosphate synthase (EC 2.7.9.3), encoded by SS50377_13753. Rhea 18739, 18740; KEGG R03595; MetaNetX MNXR104322.